A KEGG organism pathway
Organism: Brevipalpus obovatus (Eukaryotes > Animals > other Arthropods > Chelicerates)
Derived from the reference map by orthology, which does not show that the pathway is active here.
Only part of this genome's gene assignments is listed here.

Reactions:
* Palmitoyl-CoA => trans-Hexadec-2-enoyl-CoA. Palmitoyl-CoA + FAD <=> trans-Hexadec-2-enoyl-CoA + FADH2 (R01279, EC 1.3.3.6). Catalysed by acyl-CoA oxidase: 141854853.
* Tetradecanoyl-CoA => trans-Tetradec-2-enoyl-CoA. Tetradecanoyl-CoA + FAD <=> trans-Tetradec-2-enoyl-CoA + FADH2 (R03990, EC 1.3.3.6). Catalysed by acyl-CoA oxidase: 141854853.
* Lauroyl-CoA => 2-trans-Dodecenoyl-CoA. Lauroyl-CoA + FAD <=> 2-trans-Dodecenoyl-CoA + FADH2 (R03857, EC 1.3.3.6). Catalysed by acyl-CoA oxidase: 141854853.
* Decanoyl-CoA => trans-Dec-2-enoyl-CoA. Decanoyl-CoA + FAD <=> trans-Dec-2-enoyl-CoA + FADH2 (R04754, EC 1.3.3.6). Catalysed by acyl-CoA oxidase: 141854853.
* Octanoyl-CoA => trans-Oct-2-enoyl-CoA. Octanoyl-CoA + FAD <=> trans-Oct-2-enoyl-CoA + FADH2 (R03777, EC 1.3.3.6). Catalysed by acyl-CoA oxidase: 141854853.
* Hexanoyl-CoA => trans-Hex-2-enoyl-CoA. Hexanoyl-CoA + FAD <=> trans-Hex-2-enoyl-CoA + FADH2 (R04751, EC 1.3.3.6). Catalysed by acyl-CoA oxidase: 141854853.
* Butanoyl-CoA <=> Crotonoyl-CoA. Butanoyl-CoA + FAD <=> FADH2 + Crotonoyl-CoA (R01175, EC 1.3.3.6). Catalysed by acyl-CoA oxidase: 141854853.
* (6Z,9Z,12Z,15Z,18Z,21Z)-Tetracosahexaenoyl-CoA => (2E,6Z,9Z,12Z,15Z,18Z,21Z)-Tetracosaheptaenoyl-CoA. (6Z,9Z,12Z,15Z,18Z,21Z)-Tetracosahexaenoyl-CoA + Oxygen <=> (2E,6Z,9Z,12Z,15Z,18Z,21Z)-Tetracosaheptaenoyl-CoA + Hydrogen peroxide (R07934, EC 1.3.3.6). Catalysed by acyl-CoA oxidase: 141854853.
* (6Z,9Z,12Z,15Z,18Z)-Tetracosapentaenoyl-CoA => (2E,6Z,9Z,12Z,15Z,18Z)-Tetracosahexaenoyl-CoA. (6Z,9Z,12Z,15Z,18Z)-Tetracosapentaenoyl-CoA + Oxygen <=> (2E,6Z,9Z,12Z,15Z,18Z)-Tetracosahexaenoyl-CoA + Hydrogen peroxide (R07950, EC 1.3.3.6). Catalysed by acyl-CoA oxidase: 141854853.
* Palmitoyl-CoA => Hexadecanoic acid. Palmitoyl-CoA + H2O <=> CoA + Hexadecanoic acid (R01274, EC 3.1.2.22). Catalysed by palmitoyl-protein thioesterase: 141852215.

This pathway is Fatty acid metabolism - Brevipalpus obovatus.
KEGG pathway bobo01212
Class: Pathway map
